NT5040 (franciscozorrilla/melanie_screen_GEMs): Starch metabolism
Organism: an organism or community that the file does not name
3 reactions and 2 genes.
The model file names no subsystems; reactions are grouped by the subsystem or pathway that their identifiers have in BiGG, VMH, KEGG or MetaCyc, so a group may be only a fragment of its pathway.

- 499 H2O + Starch n=1200 repeat units (300 repeat units amylose, 900 repeat units amylopectin, corresponds to potatoe starch) => 100 D-Glucose + 100 Maltose + 300 Maltotriose in the extracellular space. Starch hydrolysis by alpha-1,4-amylase and alpha-1,6 pullulanase, encoded by NZ_DS499510_1_89 and NZ_DS499510_1_90.
- 199 H2O + Amylose (n=300 repeat units, alpha-1,4-glc) => 100 D-Glucose + 100 Maltose in the extracellular space. Amylose hydrolysis by alpha-1,4-amylase, encoded by NZ_DS499510_1_90.
- 399 H2O + Pullulan (n=1200 repeat units, alpha-1,4 and alph-1,6 bounds) => 400 Maltotriose in the extracellular space. Pullulane hydrolysis by alpha-1,6 pullulanase and ?, encoded by NZ_DS499510_1_89.

Genes: NZ_DS499510_1_89, NZ_DS499510_1_90